A KEGG organism pathway
Organism: Corynebacterium diphtheriae BH8 (Prokaryotes > Bacteria > Actinomycetota > Corynebacterium)
Projected from a reference pathway through KEGG orthologs, so not all of it need apply to this organism.

Reaction sequence 1
1) 5-Phospho-alpha-D-ribose 1-diphosphate + L-Glutamine => 5-Phosphoribosylamine. 5-Phosphoribosylamine + Diphosphate + L-Glutamate <=> L-Glutamine + 5-Phospho-alpha-D-ribose 1-diphosphate + H2O (R01072, EC 2.4.2.14). Catalysed by amidophosphoribosyltransferase: purF (CDBH8_1891).
2) 5-Phosphoribosylamine => 5'-Phosphoribosylglycinamide. ATP + 5-Phosphoribosylamine + Glycine <=> ADP + Orthophosphate + 5'-Phosphoribosylglycinamide (R04144, EC 6.3.4.13). Catalysed by phosphoribosylamine---glycine ligase: purD (CDBH8_1907).
3) 5'-Phosphoribosylglycinamide => 5'-Phosphoribosyl-N-formylglycinamide. 10-Formyltetrahydrofolate + 5'-Phosphoribosylglycinamide <=> Tetrahydrofolate + 5'-Phosphoribosyl-N-formylglycinamide (R04325, EC 2.1.2.2). Catalysed by phosphoribosylglycinamide formyltransferase 1: purN (CDBH8_0795). Alternatively: Formate + ATP + 5'-Phosphoribosylglycinamide <=> ADP + Orthophosphate + 5'-Phosphoribosyl-N-formylglycinamide (R06974, EC 6.3.1.21). Catalysed by phosphoribosylglycinamide formyltransferase 2: purT (CDBH8_2019).
4) 5'-Phosphoribosyl-N-formylglycinamide => 2-(Formamido)-N1-(5'-phosphoribosyl)acetamidine. ATP + 5'-Phosphoribosyl-N-formylglycinamide + L-Glutamine + H2O <=> ADP + Orthophosphate + 2-(Formamido)-N1-(5'-phosphoribosyl)acetamidine + L-Glutamate (R04463, EC 6.3.5.3). Catalysed by phosphoribosylformylglycinamidine synthase: purL (CDBH8_2099).
5) 2-(Formamido)-N1-(5'-phosphoribosyl)acetamidine => Aminoimidazole ribotide. ATP + 2-(Formamido)-N1-(5'-phosphoribosyl)acetamidine <=> ADP + Orthophosphate + Aminoimidazole ribotide (R04208, EC 6.3.3.1). Catalysed by phosphoribosylformylglycinamidine cyclo-ligase: purM (CDBH8_1890).
6) Aminoimidazole ribotide => 5-Carboxyamino-1-(5-phospho-D-ribosyl)imidazole. ATP + Aminoimidazole ribotide + HCO3- <=> ADP + Orthophosphate + 5-Carboxyamino-1-(5-phospho-D-ribosyl)imidazole (R07404, EC 6.3.4.18). Catalysed by 5-(carboxyamino)imidazole ribonucleotide synthase: purK (CDBH8_0625).
7) 5-Carboxyamino-1-(5-phospho-D-ribosyl)imidazole <=> 1-(5-Phospho-D-ribosyl)-5-amino-4-imidazolecarboxylate (R07405, EC 5.4.99.18). Catalysed by 5-(carboxyamino)imidazole ribonucleotide mutase: purE (CDBH8_0626).
8) 1-(5-Phospho-D-ribosyl)-5-amino-4-imidazolecarboxylate <=> 1-(5'-Phosphoribosyl)-5-amino-4-(N-succinocarboxamide)-imidazole. ATP + 1-(5-Phospho-D-ribosyl)-5-amino-4-imidazolecarboxylate + L-Aspartate <=> ADP + Orthophosphate + 1-(5'-Phosphoribosyl)-5-amino-4-(N-succinocarboxamide)-imidazole (R04591, EC 6.3.2.6). Catalysed by phosphoribosylaminoimidazole-succinocarboxamide synthase: purC (CDBH8_1902).
9) 1-(5'-Phosphoribosyl)-5-amino-4-(N-succinocarboxamide)-imidazole <=> 1-(5'-Phosphoribosyl)-5-amino-4-imidazolecarboxamide. 1-(5'-Phosphoribosyl)-5-amino-4-(N-succinocarboxamide)-imidazole <=> Fumarate + 1-(5'-Phosphoribosyl)-5-amino-4-imidazolecarboxamide (R04559, EC 4.3.2.2). Catalysed by adenylosuccinate lyase: purB (CDBH8_1903).
10) 1-(5'-Phosphoribosyl)-5-amino-4-imidazolecarboxamide => 1-(5'-Phosphoribosyl)-5-formamido-4-imidazolecarboxamide. 10-Formyltetrahydrofolate + 1-(5'-Phosphoribosyl)-5-amino-4-imidazolecarboxamide <=> Tetrahydrofolate + 1-(5'-Phosphoribosyl)-5-formamido-4-imidazolecarboxamide (R04560, EC 2.1.2.3). Catalysed by phosphoribosylaminoimidazolecarboxamide formyltransferase / IMP cyclohydrolase: purH (CDBH8_0796).
11) 1-(5'-Phosphoribosyl)-5-formamido-4-imidazolecarboxamide <=> IMP. IMP + H2O <=> 1-(5'-Phosphoribosyl)-5-formamido-4-imidazolecarboxamide (R01127, EC 3.5.4.10). Catalysed by phosphoribosylaminoimidazolecarboxamide formyltransferase / IMP cyclohydrolase: purH.

Reaction sequence 2
1) IMP => Xanthosine 5'-phosphate. IMP + NAD+ + H2O <=> Xanthosine 5'-phosphate + NADH + H+ (R01130, EC 1.1.1.205). Catalysed by IMP dehydrogenase: guaB (CDBH8_0533), CDBH8_0534.
2) Xanthosine 5'-phosphate => GMP. ATP + Xanthosine 5'-phosphate + Ammonia <=> AMP + Diphosphate + GMP (R01230, EC 6.3.5.2). Catalysed by GMP synthase (glutamine-hydrolysing): guaA (CDBH8_0548), CDBH8_1263. Alternatively: ATP + Xanthosine 5'-phosphate + L-Glutamine + H2O <=> AMP + Diphosphate + GMP + L-Glutamate (R01231, EC 6.3.5.2). Catalysed by GMP synthase (glutamine-hydrolysing): guaA, CDBH8_1263.
3) GMP <=> GDP. ATP + GMP <=> ADP + GDP (R00332, EC 2.7.4.8). Catalysed by guanylate kinase: gmk (CDBH8_1305).
4) GDP <=> GTP. ATP + GDP <=> ADP + GTP (R00330, EC 2.7.4.6). Catalysed by nucleoside-diphosphate kinase: ndk (CDBH8_1755).

Reaction sequence 3
1) IMP => N6-(1,2-Dicarboxyethyl)-AMP. GTP + IMP + L-Aspartate <=> GDP + Orthophosphate + N6-(1,2-Dicarboxyethyl)-AMP (R01135, EC 6.3.4.4). Catalysed by adenylosuccinate synthase: purA (CDBH8_2029).
2) N6-(1,2-Dicarboxyethyl)-AMP => AMP. N6-(1,2-Dicarboxyethyl)-AMP <=> Fumarate + AMP (R01083, EC 4.3.2.2). Catalysed by adenylosuccinate lyase: purB.
3) AMP <=> ADP. ATP + AMP <=> 2 ADP (R00127, EC 2.7.4.3). Catalysed by adenylate kinase: adk (CDBH8_0493).
4) ADP <=> ATP. ATP + NDP <=> ADP + Nucleoside triphosphate (R00331, EC 2.7.4.6). Catalysed by nucleoside-diphosphate kinase: ndk.

Reaction sequence 4
1) ADP => dADP. dADP + Thioredoxin disulfide + H2O <=> Thioredoxin + ADP (R02017, EC 1.17.4.1). Catalysed by ribonucleoside-diphosphate reductase alpha chain: nrdE (CDBH8_1835); ribonucleoside-diphosphate reductase beta chain: nrdF1 (CDBH8_1833), nrdF (CDBH8_1895), nrdF2 (CDBH8_1897).
2) dADP <=> dATP. ATP + dADP <=> ADP + dATP (R01137, EC 2.7.4.6). Catalysed by nucleoside-diphosphate kinase: ndk.
3) New starting compound: GDP => dGDP. dGDP + Thioredoxin disulfide + H2O <=> GDP + Thioredoxin (R02019, EC 1.17.4.1). Catalysed by ribonucleoside-diphosphate reductase alpha chain: nrdE; ribonucleoside-diphosphate reductase beta chain: nrdF1, nrdF, nrdF2.
4) dGDP <=> dGTP. ATP + dGDP <=> ADP + dGTP (R01857, EC 2.7.4.6). Catalysed by nucleoside-diphosphate kinase: ndk.
5) New starting compound: CDP => dCDP. dCDP + Thioredoxin disulfide + H2O <=> Thioredoxin + CDP (R02024, EC 1.17.4.1). Catalysed by ribonucleoside-diphosphate reductase alpha chain: nrdE; ribonucleoside-diphosphate reductase beta chain: nrdF1, nrdF, nrdF2.
6) dCDP => dCTP. ATP + dCDP <=> ADP + dCTP (R02326, EC 2.7.4.6). Catalysed by nucleoside-diphosphate kinase: ndk.
7) New starting compound: UDP => dUDP. dUDP + Thioredoxin disulfide + H2O <=> Thioredoxin + UDP (R02018, EC 1.17.4.1). Catalysed by ribonucleoside-diphosphate reductase alpha chain: nrdE; ribonucleoside-diphosphate reductase beta chain: nrdF1, nrdF, nrdF2.
8) dUDP => dUTP. ATP + dUDP <=> ADP + dUTP (R02331, EC 2.7.4.6). Catalysed by nucleoside-diphosphate kinase: ndk.

Reaction sequence 5 (genes listed for only part of it)
1) AMP => IMP. Reaction R00181. No gene is listed for this step.
2) IMP => Inosine. IMP + H2O <=> Inosine + Orthophosphate (R01126, EC 3.1.3.5). Catalysed by 5'-nucleotidase: CDBH8_1667.
3) From the substrate of step 1: AMP => Adenosine. AMP + H2O <=> Adenosine + Orthophosphate (R00183, EC 3.1.3.5). Catalysed by 5'-nucleotidase: CDBH8_1667.
4) Adenosine => Inosine. Adenosine + H2O <=> Inosine + Ammonia (R01560, EC 3.5.4.4). Catalysed by adenosine deaminase: CDBH8_0596; purine-nucleoside/S-methyl-5'-thioadenosine phosphorylase / adenosine deaminase: CDBH8_1580.
5) Inosine <=> Hypoxanthine. Inosine + Orthophosphate <=> Hypoxanthine + alpha-D-Ribose 1-phosphate (R01863, EC 2.4.2.1). Catalysed by purine-nucleoside phosphorylase: deoD (CDBH8_0223); purine-nucleoside/S-methyl-5'-thioadenosine phosphorylase / adenosine deaminase: CDBH8_1580.
6) Hypoxanthine => Xanthine. Reaction R01768 or R01769. No gene is listed for this step.
7) Xanthine => Urate. Reaction R02103 or R02107. No gene is listed for this step.

Reaction sequence 6 (genes listed for only part of it)
1) GMP => Guanosine. GMP + H2O <=> Guanosine + Orthophosphate (R01227, EC 3.1.3.5). Catalysed by 5'-nucleotidase: CDBH8_1667.
2) Guanosine <=> Guanine. Guanosine + Orthophosphate <=> Guanine + alpha-D-Ribose 1-phosphate (R02147, EC 2.4.2.1). Catalysed by purine-nucleoside phosphorylase: deoD; purine-nucleoside/S-methyl-5'-thioadenosine phosphorylase / adenosine deaminase: CDBH8_1580.
3) Guanine => Xanthine. Reaction R01676. No gene is listed for this step.
4) Xanthine => Urate. Reaction R02103 or R02107. No gene is listed for this step.

Further reactions
D-Ribose 5-phosphate => 5-Phospho-alpha-D-ribose 1-diphosphate. ATP + D-Ribose 5-phosphate <=> AMP + 5-Phospho-alpha-D-ribose 1-diphosphate (R01049, EC 2.7.6.1). Catalysed by ribose-phosphate pyrophosphokinase: prsA (CDBH8_0855).
1-(5'-Phosphoribosyl)-5-amino-4-imidazolecarboxamide <=> 5-Amino-4-imidazolecarboxyamide. 1-(5'-Phosphoribosyl)-5-amino-4-imidazolecarboxamide + Diphosphate <=> 5-Amino-4-imidazolecarboxyamide + 5-Phospho-alpha-D-ribose 1-diphosphate (R04378, EC 2.4.2.7). Catalysed by adenine phosphoribosyltransferase: apt (CDBH8_1342).
Hypoxanthine => IMP. IMP + Diphosphate <=> Hypoxanthine + 5-Phospho-alpha-D-ribose 1-diphosphate (R01132, EC 2.4.2.8). Catalysed by hypoxanthine phosphoribosyltransferase: hpt (CDBH8_1969).
Adenine <=> Deoxyadenosine. Deoxyadenosine + Orthophosphate <=> Adenine + 2-Deoxy-D-ribose 1-phosphate (R02557, EC 2.4.2.1). Catalysed by purine-nucleoside phosphorylase: deoD.
dAMP <=> dADP. ATP + dAMP <=> ADP + dADP (R01547, EC 2.7.4.3). Catalysed by adenylate kinase: adk.
dAMP <=> Deoxyadenosine. dAMP + H2O <=> Deoxyadenosine + Orthophosphate (R02088, EC 3.1.3.5). Catalysed by 5'-nucleotidase: CDBH8_1667.
Deoxyadenosine => Deoxyinosine. Deoxyadenosine + H2O <=> Deoxyinosine + Ammonia (R02556, EC 3.5.4.4). Catalysed by adenosine deaminase: CDBH8_0596.
Deoxyinosine <=> Hypoxanthine. Deoxyinosine + Orthophosphate <=> Hypoxanthine + 2-Deoxy-D-ribose 1-phosphate (R02748, EC 2.4.2.1). Catalysed by purine-nucleoside phosphorylase: deoD.
AMP <=> Adenine. AMP + Diphosphate <=> Adenine + 5-Phospho-alpha-D-ribose 1-diphosphate (R00190, EC 2.4.2.7). Catalysed by adenine phosphoribosyltransferase: apt.
Inosine => Hypoxanthine. Inosine + H2O <=> Hypoxanthine + D-Ribose (R01770, EC 3.2.2.1, 3.2.2.2). Catalysed by purine nucleosidase: CDBH8_2336; inosine/uridine nucleosidase: iunH (CDBH8_1726).
Adenosine => Adenine. Adenosine + H2O <=> Adenine + D-Ribose (R01245, EC 3.2.2.1). Catalysed by purine nucleosidase: CDBH8_2336.
Adenosine <=> Adenine. Adenosine + Orthophosphate <=> Adenine + alpha-D-Ribose 1-phosphate (R01561, EC 2.4.2.1). Catalysed by purine-nucleoside phosphorylase: deoD; purine-nucleoside/S-methyl-5'-thioadenosine phosphorylase / adenosine deaminase: CDBH8_1580.
Xanthine => Xanthosine 5'-phosphate. Xanthosine 5'-phosphate + Diphosphate <=> Xanthine + 5-Phospho-alpha-D-ribose 1-diphosphate (R02142, EC 2.4.2.8). Catalysed by hypoxanthine phosphoribosyltransferase: hpt.
Xanthosine 5'-phosphate => Xanthosine. Xanthosine 5'-phosphate + H2O <=> Xanthosine + Orthophosphate (R02719, EC 3.1.3.5). Catalysed by 5'-nucleotidase: CDBH8_1667.
Xanthosine => Xanthine. Xanthosine + H2O <=> Xanthine + D-Ribose (R02143, EC 3.2.2.1). Catalysed by purine nucleosidase: CDBH8_2336.
Xanthosine <=> Xanthine. Xanthosine + Orthophosphate <=> Xanthine + alpha-D-Ribose 1-phosphate (R02297, EC 2.4.2.1). Catalysed by purine-nucleoside phosphorylase: deoD.
ADP => P1,P4-Bis(5'-adenosyl)tetraphosphate. ADP + ATP <=> Orthophosphate + P1,P4-Bis(5'-adenosyl)tetraphosphate (R00126, EC 2.7.7.53). Catalysed by ATP adenylyltransferase: CDBH8_1381.
ATP => 3',5'-Cyclic AMP. ATP <=> 3',5'-Cyclic AMP + Diphosphate (R00089, EC 4.6.1.1). Catalysed by adenylate cyclase: cya (CDBH8_0282).
ATP => dATP. ATP + Formate <=> dATP + CO2 + H2O (R11634, EC 1.1.98.6). Catalysed by ribonucleoside-triphosphate reductase (formate): CDBH8_0403.
Guanosine => Guanine. Guanosine + H2O <=> Guanine + D-Ribose (R01677, EC 3.2.2.1). Catalysed by purine nucleosidase: CDBH8_2336.
Guanine => GMP. GMP + Diphosphate <=> Guanine + 5-Phospho-alpha-D-ribose 1-diphosphate (R01229, EC 2.4.2.8). Catalysed by hypoxanthine phosphoribosyltransferase: hpt.
dGTP => dGMP. dGTP + H2O <=> dGMP + Diphosphate (R01855, EC 3.6.1.-). Catalysed by XTP/dITP diphosphohydrolase: CDBH8_1818.
dGMP <=> Deoxyguanosine. dGMP + H2O <=> Deoxyguanosine + Orthophosphate (R01968, EC 3.1.3.5). Catalysed by 5'-nucleotidase: CDBH8_1667.
dGMP <=> dGDP. ATP + dGMP <=> ADP + dGDP (R02090, EC 2.7.4.8). Catalysed by guanylate kinase: gmk.
N6-Succino-2-amino-2'-deoxyadenylate => dZMP. N6-Succino-2-amino-2'-deoxyadenylate <=> dZMP + Fumarate (R12851, EC 4.3.2.2). Catalysed by adenylosuccinate lyase: purB.
dZMP => dZDP. dZMP + ATP <=> dZDP + ADP (R12852, EC 2.7.4.8). Catalysed by guanylate kinase: gmk.
dZDP => dZTP. dZDP + ATP <=> dZTP + ADP (R12853, EC 2.7.4.6). Catalysed by nucleoside-diphosphate kinase: ndk.
Deoxyguanosine <=> Guanine. Deoxyguanosine + Orthophosphate <=> Guanine + 2-Deoxy-D-ribose 1-phosphate (R01969, EC 2.4.2.1). Catalysed by purine-nucleoside phosphorylase: deoD.
dGTP => Deoxyguanosine. dGTP + H2O <=> Deoxyguanosine + Triphosphate (R01856, EC 3.1.5.1). Catalysed by dGTPase: dgt (CDBH8_1676).
GTP => Guanosine 3'-diphosphate 5'-triphosphate. ATP + GTP <=> AMP + Guanosine 3'-diphosphate 5'-triphosphate (R00429, EC 2.7.6.5). Catalysed by GTP diphosphokinase / guanosine-3',5'-bis(diphosphate) 3'-diphosphatase: rel (CDBH8_1341).
Guanosine 3'-diphosphate 5'-triphosphate <=> Guanosine 3',5'-bis(diphosphate). Guanosine 3'-diphosphate 5'-triphosphate + H2O <=> Guanosine 3',5'-bis(diphosphate) + Orthophosphate (R03409, EC 3.6.1.11, 3.6.1.40). Catalysed by exopolyphosphatase / guanosine-5'-triphosphate,3'-diphosphate pyrophosphatase: ppx2 (CDBH8_0872).
Guanosine 3',5'-bis(diphosphate) <=> GDP. Guanosine 3',5'-bis(diphosphate) + H2O <=> GDP + Diphosphate (R00336, EC 3.1.7.2). Catalysed by GTP diphosphokinase / guanosine-3',5'-bis(diphosphate) 3'-diphosphatase: rel.
GTP => 3',5'-Cyclic GMP. GTP <=> 3',5'-Cyclic GMP + Diphosphate (R00434, EC 4.6.1.1). Catalysed by adenylate cyclase: cya.
GTP => dGTP. GTP + Formate <=> dGTP + CO2 + H2O (R11633, EC 1.1.98.6). Catalysed by ribonucleoside-triphosphate reductase (formate): CDBH8_0403.
IDP <=> ITP. ATP + IDP <=> ADP + ITP (R00722, EC 2.7.4.6). Catalysed by nucleoside-diphosphate kinase: ndk.
ITP => IMP. ITP + H2O <=> IMP + Diphosphate (R00720, EC 3.6.1.66). Catalysed by XTP/dITP diphosphohydrolase: CDBH8_1818.
alpha-D-Ribose 1-phosphate <=> D-Ribose 5-phosphate (R01057, EC 5.4.2.2). Catalysed by phosphoglucomutase: pgm (CDBH8_1846).
XTP => Xanthosine 5'-phosphate. XTP + H2O <=> Xanthosine 5'-phosphate + Diphosphate (R02720, EC 3.6.1.66). Catalysed by XTP/dITP diphosphohydrolase: CDBH8_1818.
dIDP <=> dITP. ATP + dIDP <=> ADP + dITP (R03530, EC 2.7.4.6). Catalysed by nucleoside-diphosphate kinase: ndk.
dITP => 2'-Deoxyinosine 5'-phosphate. dITP + H2O <=> 2'-Deoxyinosine 5'-phosphate + Diphosphate (R03531, EC 3.6.1.66). Catalysed by XTP/dITP diphosphohydrolase: CDBH8_1818.
Adenylyl sulfate => P1,P4-Bis(5'-adenosyl)tetraphosphate. Adenylyl sulfate + ATP <=> Sulfate + P1,P4-Bis(5'-adenosyl)tetraphosphate (R01618, EC 2.7.7.53). Catalysed by ATP adenylyltransferase: CDBH8_1381.

This pathway is Purine metabolism - Corynebacterium diphtheriae BH8.
KEGG pathway cdb00230
Class: Metabolism > Nucleotide metabolism

Modules complete in this genome
De novo purine biosynthesis, PRPP + glutamine => IMP (M00048)
Adenine ribonucleotide biosynthesis, IMP => ADP,ATP (M00049)
Guanine ribonucleotide biosynthesis, IMP => GDP,GTP (M00050)
Deoxyribonucleotide biosynthesis, ADP/GDP/CDP/UDP => dATP/dGTP/dCTP/dUTP (M00053)
PRPP biosynthesis, ribose-5P => PRPP (M00005)
